One subsystem of AGORA2 Streptococcus agalactiae LMG 15083, a genome-scale metabolic model of Streptococcus agalactiae LMG 15083, version 2.01: 11 reactions and 11 genes.

reaction | equation | compartment | EC | gene rule | PMID
acetyl-CoA C-acyltransferase (butanoyl-CoA) (r) | Acetyl-CoA + Butanoyl-CoA <=> 3-Oxohexanoyl-CoA + CoA | cytosol | 2.3.1.16 | SAG0082_RS0108625 or (WP_000796107.1 or SAG0082_RS0108625) | -
acetyl-CoA C-acyltransferase (hexanoyl-CoA) (r) | Acetyl-CoA + Hexanoyl-CoA (n-C6:0CoA) <=> 3-Oxooctanoyl-CoA + CoA | cytosol | 2.3.1.16 | SAG0082_RS0108625 | -
acetyl-CoA C-acyltransferase (octanoyl-CoA) (r) | Acetyl-CoA + Octanoyl-CoA (n-C8:0CoA) <=> 3-Oxodecanoyl-CoA + CoA | cytosol | 2.3.1.16 | SAG0082_RS0108625 | -
acetyl-CoA C-acyltransferase (decanoyl-CoA) (r) | Acetyl-CoA + Decanoyl-CoA (n-C10:0CoA) <=> 3-Oxododecanoyl-CoA + CoA | cytosol | 2.3.1.16 | SAG0082_RS0108625 | -
acetyl-CoA C-acyltransferase (dodecanoyl-CoA) (r) | Acetyl-CoA + Dodecanoyl-CoA (n-C12:0CoA) <=> 3-Oxotetradecanoyl-CoA + CoA | cytosol | 2.3.1.16 | SAG0082_RS0108625 | -
acetyl-CoA C-acyltransferase (tetradecanoyl-CoA) (r) | Acetyl-CoA + Tetradecanoyl-CoA (n-C14:0CoA) <=> 3-oxopalmitoyl-CoA(4-) + CoA | cytosol | 2.3.1.16 | SAG0082_RS0108625 | -
Acetyl Coenzyme A Acp Transacylase | acyl carrier protein + Acetyl-CoA <=> Acetyl-ACP + CoA | cytosol | 2.3.1.38 | SAG0082_RS0103955 and (SAG0082_RS0105360 or SAG0082_RS0103980) | -
(3S)-3-Hydroxyacyl-CoA:NAD+ oxidoreductase | (S)-3-Hydroxyacyl-CoA + NAD+ <=> 3-Oxoacyl-CoA + H+ + NADH | cytosol | - | SAG0082_RS0107610 | -
(S)-3-Hydroxybutanoyl-CoA:NADP+ oxidoreductase | 3-Hydroxybutanoyl-CoA + NADP+ <=> Acetoacetyl-CoA + 2 H+ + NADPH | cytosol | - | WP_000153116.1 or SAG0082_RS0107610 | -
Malonyl Coenzyme A-Acp Transacylase | acyl carrier protein + Malonyl-CoA <=> CoA + Malonyl-[acyl-carrier protein] | cytosol | 2.3.1.85 | fabD or SAG0082_RS0103970 | -
Palmitoyl-CoA:retinol O-acyltransferase | O2 + Palmitoyl-CoA (n-C16:0CoA) + All-trans-Retinol => Retinyl Palmitate + CoA + H2O | cytosol | - | SAG0082_RS0106545 or WP_032455489.1 | -

Subsystem: Fatty acid oxidation